# De Novo Triacylglycerol Biosynthesis TG(18:3(6Z,9Z,12Z)/20:3(8Z,11Z,14Z)/22:2(13Z,16Z)) (SMP0075736, PW076752)

Organism: Bos taurus
Category: Metabolic

## Reactions
1. NADH + Dihydroxyacetone phosphate + Hydrogen Ion => NAD + Glycerol 3-phosphate; catalysed by Glycerol-3-phosphate dehydrogenase [NAD(+)], cytoplasmic (GPD1)
2. gamma-Linolenoyl-CoA + Glycerol 3-phosphate => Coenzyme A + LPA(18:3(6Z,9Z,12Z)/0:0); catalysed by Dihydroxyacetone phosphate acyltransferase (GNPAT)
3. Transport: LPA(18:3(6Z,9Z,12Z)/0:0) [Mitochondrial Outer Membrane] => LPA(18:3(6Z,9Z,12Z)/0:0) [Endoplasmic Reticulum Membrane]
4. Dihomo-gamma-Linolenoyl-CoA + LPA(18:3(6Z,9Z,12Z)/0:0) => Coenzyme A + PA(18:3(6Z,9Z,12Z)/20:3(8Z,11Z,14Z)); catalysed by 1-acyl-sn-glycerol-3-phosphate acyltransferase alpha (AGPAT1)
5. PA(18:3(6Z,9Z,12Z)/20:3(8Z,11Z,14Z)) + Water => DG(18:3(6Z,9Z,12Z)/20:3(8Z,11Z,14Z)/0:0) + Phosphate; catalysed by Lipin 1 (LPIN1)
6. Docosadienoyl-CoA + DG(18:3(6Z,9Z,12Z)/20:3(8Z,11Z,14Z)/0:0) => Coenzyme A + TG(18:3(6Z,9Z,12Z)/20:3(8Z,11Z,14Z)/22:2(13Z,16Z)); catalysed by Diacylglycerol O-acyltransferase 1 (DGAT1)

## Linked pathways
Glycolysis via Dihydroxyacetone phosphate

## Proteins
Glycerol-3-phosphate dehydrogenase [NAD(+)], cytoplasmic (GPD1, Q5EA88); Dihydroxyacetone phosphate acyltransferase (GNPAT, A4IF87); Lipin 1 (LPIN1, E1BPE8); Diacylglycerol O-acyltransferase 1 (DGAT1, Q8MK44); 1-acyl-sn-glycerol-3-phosphate acyltransferase alpha (AGPAT1, Q95JH2)

## Metabolites
Coenzyme A; DG(18:3(6Z,9Z,12Z)/20:3(8Z,11Z,14Z)/0:0); Dihomo-gamma-Linolenoyl-CoA; Dihydroxyacetone phosphate; Docosadienoyl-CoA; Glycerol 3-phosphate; Hydrogen Ion; LPA(18:3(6Z,9Z,12Z)/0:0); NAD; NADH; PA(18:3(6Z,9Z,12Z)/20:3(8Z,11Z,14Z)); Phosphate; TG(18:3(6Z,9Z,12Z)/20:3(8Z,11Z,14Z)/22:2(13Z,16Z)); Water; gamma-Linolenoyl-CoA

## Summary
A triglyceride (TG, triacylglycerol, TAG, or triacylglyceride) is an ester derived from glycerol and three fatty acids. Triglycerides are the main constituents of body fat in humans and other animals, as well as vegetable fat. They are also present in the blood to enable the bidirectional transference of adipose fat and blood glucose from the liver, and are a major component of human skin oils (Wikipedia). De novo biosynthesis of triglycerides is also known as the phosphatidic acid pathway, and it is mainly associated with the liver and adipose tissue. All membrane-localized enzymes are coloured dark green in the image. First, dihydroxyacetone phosphate (or glycerone phosphate) from glycolysis is used by the cytosolic enzyme glycerol-3-phosphate dehydrogenase [NAD(+)] to synthesize sn-glycerol 3-phosphate. Second, the mitochondrial outer membrane enzyme glycerol-3-phosphate acyltransferase esterifies an acyl-group to the sn-1 position of sn-glycerol 3-phosphate to form 1-acyl-sn-glycerol 3-phosphate (lysophosphatidic acid or LPA). The next three steps are localized to the endoplasmic reticulum membrane. The enzyme 1-acyl-sn-glycerol-3-phosphate acyltransferase converts LPA into phosphatidic acid (1,2-diacyl-sn-glycerol 3-phosphate) by esterifying an acyl-group to the sn-2 position of the glycerol backbone. Next, magnesium-dependent phosphatidate phosphatase catalyzes the conversion of phosphatidic acid into diacylglycerol. Last, the enzyme diacylglycerol O-acyltransferase synthesizes triacylglycerol from diacylglycerol and a fatty acyl-CoA.